Path2Models BMID000000142827: Aminobenzoate degradation
Organism: Helicobacter pylori (strain SouthAfrica7)
1 reaction and 1 gene.
The model assigns no subsystems; reactions are grouped by the KEGG pathway of their KEGG reaction, so a group may be only a fragment of its pathway. Arrows are two-way because the pipeline did not curate directions.

1. Acylamide aminohydrolase (MNXR9831_i), EC 3.5.1.13, 3.5.1.4, 3.5.5.1
   H2O + benzamide <-> NH4(+) + benzoate  (intracellular)
   Genes: HPSA_01495